AGORA2 Escherichia coli 93 0055: Flavonoid, isoflavonoid, and polyphenol metabolism
Organism: Escherichia coli 93 0055
24 reactions and 21 genes.

- S-Adenosyl-L-methionine + zymosterol <=> S-Adenosyl-L-homocysteine + Fecosterol + H+ in the cytosol. S-Adenosyl-L-methionine:zymosterol C-methyltransferase, encoded by BE32_RS08705 or WP_000816232.1.
- S-Adenosyl-L-methionine + Cycloartenol <=> 24-Methylenecycloartanol + S-Adenosyl-L-homocysteine + H+ in the cytosol. S-Adenosyl-L-methionine: Cycloartenol Methyltransferase, encoded by BE32_RS08705 or WP_000816232.1.
- Protein N6,N6-dimethyl-L-lysine + S-Adenosyl-L-methionine <=> Protein N6,N6,N6-trimethyl-L-lysine + S-Adenosyl-L-homocysteine in the cytosol. S-Adenosyl-L-methionine:cytochrome-c-L-lysine N6-methyltransferase, encoded by BE32_RS11485.
- S-Adenosyl-L-methionine + Calmodulin L-lysine <=> S-Adenosyl-L-homocysteine + Calmodulin N6-methyl-L-lysine + H+ in the cytosol. S-Adenosyl-L-methionine:calmodulin-L-lysine N6-methyltransferase, encoded by BE32_RS11485.
- 16-Methoxy-2,3-dihydro-3-hydroxytabersonine + S-Adenosyl-L-methionine <=> S-Adenosyl-L-homocysteine + Deacetoxyvindoline + H+ in the cytosol. S-adenosyl-L-methionine:16-methoxy-2,3-dihydro-3-hydroxytabersonine N-methyltransferase, encoded by BE32_RS24590 or WP_000805473.1.
- S-Adenosyl-L-methionine + Apigenin <=> Acacetin + S-Adenosyl-L-homocysteine + H+ in the cytosol. S-Adenosyl-L-methionine:5,7,4-trihydroxyflavone 4-O-methyltransferase, encoded by WP_000098902.1 or BE32_RS14655.
- Caffeoyl-CoA + Pelargonidin 3,5-di-beta-D-glucoside <=> CoA + H+ + Pelargonidin 3-glucoside 5-caffeoylglucoside in the cytosol. hydroxycinnamoyl-CoA:anthocyanidin 3,5-diglucoside 5-O-glucoside-6-O-hydroxycinnamoyltransferase, encoded by BE32_RS03980.
- Caffeoyl-CoA + Delphinidin 3,5-diglucoside <=> CoA + Delphinidin 3-glucoside 5-caffoyl-glucoside + H+ in the cytosol. hydroxycinnamoyl-CoA:anthocyanidin 3,5-diglucoside 5-O-glucoside-6-O-hydroxycinnamoyltransferase, encoded by BE32_RS03980.
- 4-coumaroyl-CoA(4-) + Pelargonidin 3,5-di-beta-D-glucoside <=> Pelargonidin 3-O-beta-D-glucoside 5-O-(6-coumaroyl-beta-D-glucoside) + CoA in the cytosol. hydroxycinnamoyl-CoA:anthocyanidin 3,5-diglucoside 5-O-glucoside-6-O-hydroxycinnamoyltransferase, encoded by BE32_RS03980.
- 4-coumaroyl-CoA(4-) + Delphinidin 3,5-diglucoside <=> Delphinidin 3-O-beta-D-glucoside 5-O-(6-coumaroyl-beta-D-glucoside) + CoA in the cytosol. hydroxycinnamoyl-CoA:anthocyanidin 3,5-diglucoside 5-O-glucoside-6-O-hydroxycinnamoyltransferase, encoded by BE32_RS03980.
- Caffeoyl-CoA + Cyanin <=> Cyanidin 3-glucoside 5-caffeoylglucoside + CoA + H+ in the cytosol. hydroxycinnamoyl-CoA:anthocyanidin 3,5-diglucoside 5-O-glucoside-6-O-hydroxycinnamoyltransferase, encoded by BE32_RS03980.
- 4-coumaroyl-CoA(4-) + Cyanin <=> Cyanidin 3-O-beta-D-glucoside 5-O-(6-coumaroyl-beta-D-glucoside) + CoA in the cytosol. hydroxycinnamoyl-CoA:anthocyanidin 3,5-diglucoside 5-O-glucoside-6-O-hydroxycinnamoyltransferase, encoded by BE32_RS03980.
- Kievitone hydrate <=> H2O + Kievitone in the cytosol. Kievitone-hydrate hydro-lyase, encoded by BE32_RS17050.
- 4-Methylumbelliferyl acetate + H2O <=> Acetate + H+ + Hymecromone in the cytosol. 4-Methylumbelliferyl-acetate acylhydrolase, encoded by BE32_RS22685 or WP_000801803.1.
- anthranilate + Malonyl-CoA <=> CoA + N-Malonylanthranilate in the cytosol. Malonyl-CoA:anthranilate N-malonyltransferase, encoded by BE32_RS24445 or WP_001186649.1.
- NAD+ + (R)-Mandelate <=> Benzoylformate + H+ + NADH in the cytosol. (R)-mandelate:NAD+ 2-oxidoreductase, encoded by BE32_RS05830 or WP_000799956.1.
- H+ + Orsellinate <=> CO2 + Orcinol in the cytosol. Orsellinate carboxy-lyase, encoded by WP_000863205.1.
- O2 + Quercetin <=> 2-Protocatechoylphloroglucinolcarboxylate + carbon monoxide in the cytosol. quercetin:oxygen 2,3-oxidoreductase (decyclizing), encoded by WP_000639806.1.
- H2O + NAD+ + (R)-(+)-Citronellal <=> Citronellate + 2 H+ + NADH in the cytosol. (R)-(+)-Citronellal:NAD+ Oxidoreductase, encoded by WP_000799956.1 or BE32_RS05830.
- H2O + NAD+ + (S)-3,7-Dimethyloct-6-enal <=> Citronellate + 2 H+ + NADH in the cytosol. (S)-(-)-Citronellal:NAD+ Oxidoreductase, encoded by BE32_RS05830 or WP_000799956.1.
- NADP+ + Thiomorpholine 3-carboxylate <=> 3,4-Dehydrothiomorpholine-3-carboxylate + H+ + NADPH in the cytosol. thiomorpholine-3-carboxylate:NADP+ 5,6-oxidoreductase, encoded by BE32_RS20220 or WP_001028088.1.
- NAD+ + Thiomorpholine 3-carboxylate <=> 3,4-Dehydrothiomorpholine-3-carboxylate + H+ + NADH in the cytosol. thiomorpholine-3-carboxylate:NAD+ 5,6-oxidoreductase, encoded by WP_001028088.1 or BE32_RS20220.
- Violaxanthin <=> Neoxanthin in the cytosol. violaxanthin-neoxanthin isomerase (epoxide-opening), encoded by BE32_RS21395 or BE32_RS00780.
- 9-cis-Neoxanthin <=> 9-cis-Violaxanthin in the cytosol. violaxanthin-neoxanthin isomerase (epoxide-opening), encoded by BE32_RS00780 or BE32_RS21395.